Cardiolipin Biosynthesis CL(18:1(11Z)/22:5(7Z,10Z,13Z,16Z,19Z)/18:2(9Z,12Z)/22:5(4Z,7Z,10Z,13Z,16Z)) (SMP0079018, PW080034)

Organism: Bos taurus
Category: Metabolic

Summary:
Cardiolipin (CL) is an important component of the inner mitochondrial membrane where it constitutes about 20% of the total lipid composition. It is essential for the optimal function of numerous enzymes that are involved in mitochondrial energy metabolism. (Wikipedia) Cardiolipin biosynthesis occurs mainly in the mitochondria, but there also exists an alternative synthesis route for CDP-diacylglycerol that takes place in the endoplasmic reticulum. This second route may supplement this pathway. All membrane-localized enzymes are coloured dark green in the image. First, dihydroxyacetone phosphate (or glycerone phosphate) from glycolysis is used by the cytosolic enzyme glycerol-3-phosphate dehydrogenase [NAD(+)] to synthesize sn-glycerol 3-phosphate. Second, the mitochondrial outer membrane enzyme glycerol-3-phosphate acyltransferase esterifies an acyl-group to the sn-1 position of sn-glycerol 3-phosphate to form 1-acyl-sn-glycerol 3-phosphate (lysophosphatidic acid or LPA). Third, the enzyme 1-acyl-sn-glycerol-3-phosphate acyltransferase converts LPA into phosphatidic acid (PA or 1,2-diacyl-sn-glycerol 3-phosphate) by esterifying an acyl-group to the sn-2 position of the glycerol backbone. PA is then transferred to the inner mitochondrial membrane to continue cardiolipin synthesis. Fourth, magnesium-dependent phosphatidate cytidylyltransferase catalyzes the conversion of PA into CDP-diacylglycerol. Fifth, CDP-diacylglycerol--glycerol-3-phosphate 3-phosphatidyltransferase synthesizes phosphatidylglycerophosphate (PGP). Sixth, phosphatidylglycerophosphatase and protein-tyrosine phosphatase dephosphorylates PGP to form phosphatidylglycerol (PG). Last, cardiolipin synthase catalyzes the synthesis of cardiolipin by transferring a phosphatidyl group from a second CDP-diacylglycerol to PG. It requires a divalent metal cation cofactor.

Reactions and transport:
1. NADH + Dihydroxyacetone phosphate + Hydrogen Ion => NAD + Glycerol 3-phosphate; catalyst: Glycerol-3-phosphate dehydrogenase [NAD(+)], cytoplasmic (GPD1)
2. Glycerol 3-phosphate + cis-Vaccenoyl-CoA => Coenzyme A + LPA(18:1(11Z)/0:0); catalyst: Dihydroxyacetone phosphate acyltransferase (GNPAT)
3. Clupanodonoyl-CoA + LPA(18:1(11Z)/0:0) => Coenzyme A + PA(18:1(11Z)/22:5(7Z,10Z,13Z,16Z,19Z)); catalyst: 1-acyl-sn-glycerol-3-phosphate acyltransferase delta (AGPAT4)
4. Transport: PA(18:1(11Z)/22:5(7Z,10Z,13Z,16Z,19Z)) [Mitochondrial Outer Membrane] => PA(18:1(11Z)/22:5(7Z,10Z,13Z,16Z,19Z)) [Mitochondrial Inner Membrane]
5. Cytidine triphosphate + PA(18:1(11Z)/22:5(7Z,10Z,13Z,16Z,19Z)) => CDP-DG(18:1(11Z)/22:5(7Z,10Z,13Z,16Z,19Z)) + Pyrophosphate; catalyst: Phosphatidate cytidylyltransferase 2 (CDS2); EC 2.7.7.41
6. CDP-DG(18:1(11Z)/22:5(7Z,10Z,13Z,16Z,19Z)) + Glycerol 3-phosphate => Cytidine monophosphate + PGP(18:1(11Z)/22:5(7Z,10Z,13Z,16Z,19Z)); catalyst: CDP-diacylglycerol--glycerol-3-phosphate 3-phosphatidyltransferase, mitochondrial (PGS1); EC 2.7.8.5
7. Water + PGP(18:1(11Z)/22:5(7Z,10Z,13Z,16Z,19Z)) => Phosphate + PG(18:1(11Z)/22:5(7Z,10Z,13Z,16Z,19Z)); catalyst: Protein tyrosine phosphatase, mitochondrial 1 (PTPMT1)
8. CDP-DG(18:2(9Z,12Z)/22:5(4Z,7Z,10Z,13Z,16Z)) + PG(18:1(11Z)/22:5(7Z,10Z,13Z,16Z,19Z)) => Cytidine monophosphate + CL(18:1(11Z)/22:5(7Z,10Z,13Z,16Z,19Z)/18:2(9Z,12Z)/22:5(4Z,7Z,10Z,13Z,16Z)); catalyst: CRLS1 protein (CRLS1)

Linked pathways:
Glycolysis via Dihydroxyacetone phosphate

Proteins:
Glycerol-3-phosphate dehydrogenase [NAD(+)], cytoplasmic (GPD1, Q5EA88); Phosphatidate cytidylyltransferase 2 (CDS2, A0JNC1); Dihydroxyacetone phosphate acyltransferase (GNPAT, A4IF87); CDP-diacylglycerol--glycerol-3-phosphate 3-phosphatidyltransferase, mitochondrial (PGS1, Q2KJ28); CRLS1 protein (CRLS1, A5PJS7); Protein tyrosine phosphatase, mitochondrial 1 (PTPMT1, Q2NKZ7); 1-acyl-sn-glycerol-3-phosphate acyltransferase delta (AGPAT4, Q5E9R2)

Metabolites:
CDP-DG(18:1(11Z)/22:5(7Z,10Z,13Z,16Z,19Z)); CDP-DG(18:2(9Z,12Z)/22:5(4Z,7Z,10Z,13Z,16Z)); CL(18:1(11Z)/22:5(7Z,10Z,13Z,16Z,19Z)/18:2(9Z,12Z)/22:5(4Z,7Z,10Z,13Z,16Z)); Clupanodonoyl-CoA; Coenzyme A; Cytidine monophosphate; Cytidine triphosphate; Dihydroxyacetone phosphate; Glycerol 3-phosphate; Hydrogen Ion; LPA(18:1(11Z)/0:0); NAD; NADH; PA(18:1(11Z)/22:5(7Z,10Z,13Z,16Z,19Z)); PG(18:1(11Z)/22:5(7Z,10Z,13Z,16Z,19Z)); PGP(18:1(11Z)/22:5(7Z,10Z,13Z,16Z,19Z)); Phosphate; Pyrophosphate; Water; cis-Vaccenoyl-CoA